Reactions with no subsystem in Homo sapiens (part 3 of 5)
Subsystem of ecModel (SysBioChalmers/EnzymeConstrained_humanModels), a genome-scale metabolic model of Homo sapiens. It holds 1927 reactions and 1927 genes.

- => prot_P50135 in the extracellular. prot_P50135_exchange, encoded by HNMT.
- => prot_P50213 in the extracellular. prot_P50213_exchange, encoded by IDH3A.
- => prot_P50225 in the extracellular. prot_P50225_exchange, encoded by SULT1A1.
- => prot_P50336 in the extracellular. prot_P50336_exchange, encoded by PPOX.
- => prot_P50416 in the extracellular. prot_P50416_exchange, encoded by CPT1A.
- => prot_P50570 in the extracellular. prot_P50570_exchange, encoded by DNM2.
- => prot_P50613 in the extracellular. prot_P50613_exchange, encoded by CDK7.
- => prot_P50747 in the extracellular. prot_P50747_exchange, encoded by HLCS.
- => prot_P50750 in the extracellular. prot_P50750_exchange, encoded by CDK9.
- => prot_P50897 in the extracellular. prot_P50897_exchange, encoded by PPT1.
- => prot_P51003 in the extracellular. prot_P51003_exchange, encoded by PAPOLA.
- => prot_P51161 in the extracellular. prot_P51161_exchange, encoded by FABP6.
- => prot_P51178 in the extracellular. prot_P51178_exchange, encoded by PLCD1.
- => prot_P51452 in the extracellular. prot_P51452_exchange, encoded by DUSP3.
- => prot_P51553 in the extracellular. prot_P51553_exchange, encoded by IDH3G.
- => prot_P51570 in the extracellular. prot_P51570_exchange, encoded by GALK1.
- => prot_P51617 in the extracellular. prot_P51617_exchange, encoded by IRAK1.
- => prot_P51648 in the extracellular. prot_P51648_exchange, encoded by ALDH3A2.
- => prot_P51659 in the extracellular. prot_P51659_exchange, encoded by HSD17B4.
- => prot_P51687 in the extracellular. prot_P51687_exchange, encoded by SUOX.
- => prot_P51688 in the extracellular. prot_P51688_exchange, encoded by SGSH.
- => prot_P51689 in the extracellular. prot_P51689_exchange, encoded by ARSD.
- => prot_P51690 in the extracellular. prot_P51690_exchange, encoded by ARSL.
- => prot_P51812 in the extracellular. prot_P51812_exchange, encoded by RPS6KA3.
- => prot_P51817 in the extracellular. prot_P51817_exchange, encoded by PRKX.
- => prot_P51857 in the extracellular. prot_P51857_exchange, encoded by AKR1D1.
- => prot_P51955 in the extracellular. prot_P51955_exchange, encoded by NEK2.
- => prot_P51956 in the extracellular. prot_P51956_exchange, encoded by NEK3.
- => prot_P51957 in the extracellular. prot_P51957_exchange, encoded by NEK4.
- => prot_P51970 in the extracellular. prot_P51970_exchange, encoded by NDUFA8.
- => prot_P52209 in the extracellular. prot_P52209_exchange, encoded by PGD.
- => prot_P52429 in the extracellular. prot_P52429_exchange, encoded by DGKE.
- => prot_P52434 in the extracellular. prot_P52434_exchange, encoded by POLR2H.
- => prot_P52435 in the extracellular. prot_P52435_exchange, encoded by POLR2J.
- => prot_P52564 in the extracellular. prot_P52564_exchange, encoded by MAP2K6.
- => prot_P52788 in the extracellular. prot_P52788_exchange, encoded by SMS.
- => prot_P52789 in the extracellular. prot_P52789_exchange, encoded by HK2.
- => prot_P52824 in the extracellular. prot_P52824_exchange, encoded by DGKQ.
- => prot_P52848 in the extracellular. prot_P52848_exchange, encoded by NDST1.
- => prot_P52849 in the extracellular. prot_P52849_exchange, encoded by NDST2.
- => prot_P52895 in the extracellular. prot_P52895_exchange, encoded by AKR1C2.
- => prot_P52948 in the extracellular. prot_P52948_exchange, encoded by NUP98.
- => prot_P53004 in the extracellular. prot_P53004_exchange, encoded by BLVRA.
- => prot_P53041 in the extracellular. prot_P53041_exchange, encoded by PPP5C.
- => prot_P53350 in the extracellular. prot_P53350_exchange, encoded by PLK1.
- => prot_P53355 in the extracellular. prot_P53355_exchange, encoded by DAPK1.
- => prot_P53396 in the extracellular. prot_P53396_exchange, encoded by ACLY.
- => prot_P53597 in the extracellular. prot_P53597_exchange, encoded by SUCLG1.
- => prot_P53602 in the extracellular. prot_P53602_exchange, encoded by MVD.
- => prot_P53634 in the extracellular. prot_P53634_exchange, encoded by CTSC.
- => prot_P53667 in the extracellular. prot_P53667_exchange, encoded by LIMK1.
- => prot_P53671 in the extracellular. prot_P53671_exchange, encoded by LIMK2.
- => prot_P53701 in the extracellular. prot_P53701_exchange, encoded by HCCS.
- => prot_P53778 in the extracellular. prot_P53778_exchange, encoded by MAPK12.
- => prot_P53803 in the extracellular. prot_P53803_exchange, encoded by POLR2K.
- => prot_P53816 in the extracellular. prot_P53816_exchange, encoded by PLAAT3.
- => prot_P54098 in the extracellular. prot_P54098_exchange, encoded by POLG.
- => prot_P54136 in the extracellular. prot_P54136_exchange, encoded by RARS1.
- => prot_P54317 in the extracellular. prot_P54317_exchange, encoded by PNLIPRP2.
- => prot_P54577 in the extracellular. prot_P54577_exchange, encoded by YARS1.
- => prot_P54709 in the extracellular. prot_P54709_exchange, encoded by ATP1B3.
- => prot_P54710 in the extracellular. prot_P54710_exchange, encoded by FXYD2.
- => prot_P54753 in the extracellular. prot_P54753_exchange, encoded by EPHB3.
- => prot_P54760 in the extracellular. prot_P54760_exchange, encoded by EPHB4.
- => prot_P54802 in the extracellular. prot_P54802_exchange, encoded by NAGLU.
- => prot_P54819 in the extracellular. prot_P54819_exchange, encoded by AK2.
- => prot_P54868 in the extracellular. prot_P54868_exchange, encoded by HMGCS2.
- => prot_P54886 in the extracellular. prot_P54886_exchange, encoded by ALDH18A1.
- => prot_P54922 in the extracellular. prot_P54922_exchange, encoded by ADPRH.
- => prot_P55058 in the extracellular. prot_P55058_exchange, encoded by PLTP.
- => prot_P55084 in the extracellular. prot_P55084_exchange, encoded by HADHB.
- => prot_P55263 in the extracellular. prot_P55263_exchange, encoded by ADK.
- => prot_P55786 in the extracellular. prot_P55786_exchange, encoded by NPEPPS.
- => prot_P56134 in the extracellular. prot_P56134_exchange, encoded by ATP5MF.
- => prot_P56180 in the extracellular. prot_P56180_exchange, encoded by TPTE.
- => prot_P56181 in the extracellular. prot_P56181_exchange, encoded by NDUFV3.
- => prot_P56192 in the extracellular. prot_P56192_exchange, encoded by MARS1.
- => prot_P56282 in the extracellular. prot_P56282_exchange, encoded by POLE2.
- => prot_P56378 in the extracellular. prot_P56378_exchange, encoded by ATP5MJ.
- => prot_P56381 in the extracellular. prot_P56381_exchange, encoded by ATP5F1E.
- => prot_P56385 in the extracellular. prot_P56385_exchange, encoded by ATP5ME.
- => prot_P56556 in the extracellular. prot_P56556_exchange, encoded by NDUFA6.
- => prot_P56937 in the extracellular. prot_P56937_exchange, encoded by HSD17B7.
- => prot_P57054 in the extracellular. prot_P57054_exchange, encoded by PIGP.
- => prot_P57078 in the extracellular. prot_P57078_exchange, encoded by RIPK4.
- => prot_P57740 in the extracellular. prot_P57740_exchange, encoded by NUP107.
- => prot_P60174 in the extracellular. prot_P60174_exchange, encoded by TPI1.
- => prot_P60484 in the extracellular. prot_P60484_exchange, encoded by PTEN.
- => prot_P60510 in the extracellular. prot_P60510_exchange, encoded by PPP4C.
- => prot_P60891 in the extracellular. prot_P60891_exchange, encoded by PRPS1.
- => prot_P61009 in the extracellular. prot_P61009_exchange, encoded by SPCS3.
- => prot_P61218 in the extracellular. prot_P61218_exchange, encoded by POLR2F.
- => prot_P61421 in the extracellular. prot_P61421_exchange, encoded by ATP6V0D1.
- => prot_P61457 in the extracellular. prot_P61457_exchange, encoded by PCBD1.
- => prot_P61599 in the extracellular. prot_P61599_exchange, encoded by NAA20.
- => prot_P61803 in the extracellular. prot_P61803_exchange, encoded by DAD1.
- => prot_P62136 in the extracellular. prot_P62136_exchange, encoded by PPP1CA.
- => prot_P62140 in the extracellular. prot_P62140_exchange, encoded by PPP1CB.
- => prot_P62487 in the extracellular. prot_P62487_exchange, encoded by POLR2G.
- => prot_P62714 in the extracellular. prot_P62714_exchange, encoded by PPP2CB.
- => prot_P62875 in the extracellular. prot_P62875_exchange, encoded by POLR2L.
- => prot_P63098 in the extracellular. prot_P63098_exchange, encoded by PPP3R1.
- => prot_P63151 in the extracellular. prot_P63151_exchange, encoded by PPP2R2A.
- => prot_P67775 in the extracellular. prot_P67775_exchange, encoded by PPP2CA.
- => prot_P67812 in the extracellular. prot_P67812_exchange, encoded by SEC11A.
- => prot_P67870 in the extracellular. prot_P67870_exchange, encoded by CSNK2B.
- => prot_P68104 in the extracellular. prot_P68104_exchange, encoded by EEF1A1.
- => prot_P68400 in the extracellular. prot_P68400_exchange, encoded by CSNK2A1.
- => prot_P68402 in the extracellular. prot_P68402_exchange, encoded by PAFAH1B2.
- => prot_P78329 in the extracellular. prot_P78329_exchange, encoded by CYP4F2.
- => prot_P78330 in the extracellular. prot_P78330_exchange, encoded by PSPH.
- => prot_P78356 in the extracellular. prot_P78356_exchange, encoded by PIP4K2B.
- => prot_P78362 in the extracellular. prot_P78362_exchange, encoded by SRPK2.
- => prot_P78368 in the extracellular. prot_P78368_exchange, encoded by CSNK1G2.
- => prot_P78417 in the extracellular. prot_P78417_exchange, encoded by GSTO1.
- => prot_P78527 in the extracellular. prot_P78527_exchange, encoded by PRKDC.
- => prot_P78540 in the extracellular. prot_P78540_exchange, encoded by ARG2.
- => prot_P80192 in the extracellular. prot_P80192_exchange, encoded by MAP3K9.
- => prot_P80365 in the extracellular. prot_P80365_exchange, encoded by HSD11B2.
- => prot_P80404 in the extracellular. prot_P80404_exchange, encoded by ABAT.
- => prot_P83881 in the extracellular. prot_P83881_exchange, encoded by RPL36A.
- => prot_P83916 in the extracellular. prot_P83916_exchange, encoded by CBX1.
- => prot_P98160 in the extracellular. prot_P98160_exchange, encoded by HSPG2.
- => prot_P98194 in the extracellular. prot_P98194_exchange, encoded by ATP2C1.
- => prot_P98196 in the extracellular. prot_P98196_exchange, encoded by ATP11A.
- => prot_Q00526 in the extracellular. prot_Q00526_exchange, encoded by CDK3.
- => prot_Q00532 in the extracellular. prot_Q00532_exchange, encoded by CDKL1.
- => prot_Q00534 in the extracellular. prot_Q00534_exchange, encoded by CDK6.
- => prot_Q00535 in the extracellular. prot_Q00535_exchange, encoded by CDK5.
- => prot_Q00536 in the extracellular. prot_Q00536_exchange, encoded by CDK16.
- => prot_Q00537 in the extracellular. prot_Q00537_exchange, encoded by CDK17.
- => prot_Q00796 in the extracellular. prot_Q00796_exchange, encoded by SORD.
- => prot_Q00973 in the extracellular. prot_Q00973_exchange, encoded by B4GALNT1.
- => prot_Q01415 in the extracellular. prot_Q01415_exchange, encoded by GALK2.
- => prot_Q01432 in the extracellular. prot_Q01432_exchange, encoded by AMPD3.
- => prot_Q01433 in the extracellular. prot_Q01433_exchange, encoded by AMPD2.
- => prot_Q01469 in the extracellular. prot_Q01469_exchange, encoded by FABP5.
- => prot_Q01581 in the extracellular. prot_Q01581_exchange, encoded by HMGCS1.
- => prot_Q01813 in the extracellular. prot_Q01813_exchange, encoded by PFKP.
- => prot_Q01968 in the extracellular. prot_Q01968_exchange, encoded by OCRL.
- => prot_Q01970 in the extracellular. prot_Q01970_exchange, encoded by PLCB3.
- => prot_Q01973 in the extracellular. prot_Q01973_exchange, encoded by ROR1.
- => prot_Q02083 in the extracellular. prot_Q02083_exchange, encoded by NAAA.
- => prot_Q02127 in the extracellular. prot_Q02127_exchange, encoded by DHODH.
- => prot_Q02156 in the extracellular. prot_Q02156_exchange, encoded by PRKCE.
- => prot_Q02218 in the extracellular. prot_Q02218_exchange, encoded by OGDH.
- => prot_Q02252 in the extracellular. prot_Q02252_exchange, encoded by ALDH6A1.
- => prot_Q02318 in the extracellular. prot_Q02318_exchange, encoded by CYP27A1.
- => prot_Q02338 in the extracellular. prot_Q02338_exchange, encoded by BDH1.
- => prot_Q02742 in the extracellular. prot_Q02742_exchange, encoded by GCNT1.
- => prot_Q02750 in the extracellular. prot_Q02750_exchange, encoded by MAP2K1.
- => prot_Q02779 in the extracellular. prot_Q02779_exchange, encoded by MAP3K10.
- => prot_Q02809 in the extracellular. prot_Q02809_exchange, encoded by PLOD1.
- => prot_Q03154 in the extracellular. prot_Q03154_exchange, encoded by ACY1.
- => prot_Q03164 in the extracellular. prot_Q03164_exchange, encoded by KMT2A.
- => prot_Q03393 in the extracellular. prot_Q03393_exchange, encoded by PTS.
- => prot_Q03426 in the extracellular. prot_Q03426_exchange, encoded by MVK.
- => prot_Q04446 in the extracellular. prot_Q04446_exchange, encoded by GBE1.
- => prot_Q04760 in the extracellular. prot_Q04760_exchange, encoded by GLO1.
- => prot_Q04771 in the extracellular. prot_Q04771_exchange, encoded by ACVR1.
- => prot_Q04828 in the extracellular. prot_Q04828_exchange, encoded by AKR1C1.
- => prot_Q04912 in the extracellular. prot_Q04912_exchange, encoded by MST1R.
- => prot_Q05193 in the extracellular. prot_Q05193_exchange, encoded by DNM1.
- => prot_Q05209 in the extracellular. prot_Q05209_exchange, encoded by PTPN12.
- => prot_Q05397 in the extracellular. prot_Q05397_exchange, encoded by PTK2.
- => prot_Q05469 in the extracellular. prot_Q05469_exchange, encoded by LIPE.
- => prot_Q05513 in the extracellular. prot_Q05513_exchange, encoded by PRKCZ.
- => prot_Q05639 in the extracellular. prot_Q05639_exchange, encoded by EEF1A2.
- => prot_Q05655 in the extracellular. prot_Q05655_exchange, encoded by PRKCD.
- => prot_Q05923 in the extracellular. prot_Q05923_exchange, encoded by DUSP2.
- => prot_Q05932 in the extracellular. prot_Q05932_exchange, encoded by FPGS.
- => prot_Q05D32 in the extracellular. prot_Q05D32_exchange, encoded by CTDSPL2.
- => prot_Q06055 in the extracellular. prot_Q06055_exchange, encoded by ATP5MC2.
- => prot_Q06124 in the extracellular. prot_Q06124_exchange, encoded by PTPN11.
- => prot_Q06136 in the extracellular. prot_Q06136_exchange, encoded by KDSR.
- => prot_Q06203 in the extracellular. prot_Q06203_exchange, encoded by PPAT.
- => prot_Q06210 in the extracellular. prot_Q06210_exchange, encoded by GFPT1.
- => prot_Q06418 in the extracellular. prot_Q06418_exchange, encoded by TYRO3.
- => prot_Q06830 in the extracellular. prot_Q06830_exchange, encoded by PRDX1.
- => prot_Q07002 in the extracellular. prot_Q07002_exchange, encoded by CDK18.
- => prot_Q07326 in the extracellular. prot_Q07326_exchange, encoded by PIGF.
- => prot_Q07864 in the extracellular. prot_Q07864_exchange, encoded by POLE.
- => prot_Q07912 in the extracellular. prot_Q07912_exchange, encoded by TNK2.
- => prot_Q07973 in the extracellular. prot_Q07973_exchange, encoded by CYP24A1.
- => prot_Q08209 in the extracellular. prot_Q08209_exchange, encoded by PPP3CA.
- => prot_Q08257 in the extracellular. prot_Q08257_exchange, encoded by CRYZ.
- => prot_Q08345 in the extracellular. prot_Q08345_exchange, encoded by DDR1.
- => prot_Q08426 in the extracellular. prot_Q08426_exchange, encoded by EHHADH.
- => prot_Q08477 in the extracellular. prot_Q08477_exchange, encoded by CYP4F3.
- => prot_Q08493 in the extracellular. prot_Q08493_exchange, encoded by PDE4C.
- => prot_Q08499 in the extracellular. prot_Q08499_exchange, encoded by PDE4D.
- => prot_Q09013 in the extracellular. prot_Q09013_exchange, encoded by DMPK.
- => prot_Q09327 in the extracellular. prot_Q09327_exchange, encoded by MGAT3.
- => prot_Q09328 in the extracellular. prot_Q09328_exchange, encoded by MGAT5.
- => prot_Q0VAA5 in the extracellular. prot_Q0VAA5_exchange, encoded by PLCXD2.
- => prot_Q10469 in the extracellular. prot_Q10469_exchange, encoded by MGAT2.
- => prot_Q10471 in the extracellular. prot_Q10471_exchange, encoded by GALNT2.
- => prot_Q10472 in the extracellular. prot_Q10472_exchange, encoded by GALNT1.
- => prot_Q10586 in the extracellular. prot_Q10586_exchange, encoded by DBP.
- => prot_Q10713 in the extracellular. prot_Q10713_exchange, encoded by PMPCA.
- => prot_Q10981 in the extracellular. prot_Q10981_exchange, encoded by FUT2.
- => prot_Q11201 in the extracellular. prot_Q11201_exchange, encoded by ST3GAL1.
- => prot_Q11203 in the extracellular. prot_Q11203_exchange, encoded by ST3GAL3.
- => prot_Q11206 in the extracellular. prot_Q11206_exchange, encoded by ST3GAL4.
- => prot_Q12769 in the extracellular. prot_Q12769_exchange, encoded by NUP160.
- => prot_Q12851 in the extracellular. prot_Q12851_exchange, encoded by MAP4K2.
- => prot_Q12852 in the extracellular. prot_Q12852_exchange, encoded by MAP3K12.
- => prot_Q12882 in the extracellular. prot_Q12882_exchange, encoded by DPYD.
- => prot_Q12887 in the extracellular. prot_Q12887_exchange, encoded by COX10.
- => prot_Q12891 in the extracellular. prot_Q12891_exchange, encoded by HYAL2.
- => prot_Q12913 in the extracellular. prot_Q12913_exchange, encoded by PTPRJ.
- => prot_Q12923 in the extracellular. prot_Q12923_exchange, encoded by PTPN13.
- => prot_Q12974 in the extracellular. prot_Q12974_exchange, encoded by PTP4A2.
- => prot_Q13011 in the extracellular. prot_Q13011_exchange, encoded by ECH1.
- => prot_Q13043 in the extracellular. prot_Q13043_exchange, encoded by STK4.
- => prot_Q13057 in the extracellular. prot_Q13057_exchange, encoded by COASY.
- => prot_Q13087 in the extracellular. prot_Q13087_exchange, encoded by PDIA2.
- => prot_Q13115 in the extracellular. prot_Q13115_exchange, encoded by DUSP4.
- => prot_Q13123 in the extracellular. prot_Q13123_exchange, encoded by IK.
- => prot_Q13126 in the extracellular. prot_Q13126_exchange, encoded by MTAP.
- => prot_Q13131 in the extracellular. prot_Q13131_exchange, encoded by PRKAA1.
- => prot_Q13153 in the extracellular. prot_Q13153_exchange, encoded by PAK1.
- => prot_Q13163 in the extracellular. prot_Q13163_exchange, encoded by MAP2K5.
- => prot_Q13164 in the extracellular. prot_Q13164_exchange, encoded by MAPK7.
- => prot_Q13177 in the extracellular. prot_Q13177_exchange, encoded by PAK2.
- => prot_Q13188 in the extracellular. prot_Q13188_exchange, encoded by STK3.
- => prot_Q13202 in the extracellular. prot_Q13202_exchange, encoded by DUSP8.
- => prot_Q13232 in the extracellular. prot_Q13232_exchange, encoded by NME3.
- => prot_Q13233 in the extracellular. prot_Q13233_exchange, encoded by MAP3K1.
- => prot_Q13268 in the extracellular. prot_Q13268_exchange, encoded by DHRS2.
- => prot_Q13308 in the extracellular. prot_Q13308_exchange, encoded by PTK7.
- => prot_Q13315 in the extracellular. prot_Q13315_exchange, encoded by ATM.
- => prot_Q13363 in the extracellular. prot_Q13363_exchange, encoded by CTBP1.
- => prot_Q13370 in the extracellular. prot_Q13370_exchange, encoded by PDE3B.
- => prot_Q13393 in the extracellular. prot_Q13393_exchange, encoded by PLD1.
- => prot_Q13418 in the extracellular. prot_Q13418_exchange, encoded by ILK.
- => prot_Q13423 in the extracellular. prot_Q13423_exchange, encoded by NNT.
- => prot_Q13464 in the extracellular. prot_Q13464_exchange, encoded by ROCK1.
- => prot_Q13470 in the extracellular. prot_Q13470_exchange, encoded by TNK1.
- => prot_Q13488 in the extracellular. prot_Q13488_exchange, encoded by TCIRG1.
- => prot_Q13496 in the extracellular. prot_Q13496_exchange, encoded by MTM1.
- => prot_Q13510 in the extracellular. prot_Q13510_exchange, encoded by ASAH1.
- => prot_Q13523 in the extracellular. prot_Q13523_exchange, encoded by PRP4K.
- => prot_Q13535 in the extracellular. prot_Q13535_exchange, encoded by ATR.
- => prot_Q13546 in the extracellular. prot_Q13546_exchange, encoded by RIPK1.
- => prot_Q13555 in the extracellular. prot_Q13555_exchange, encoded by CAMK2G.
- => prot_Q13557 in the extracellular. prot_Q13557_exchange, encoded by CAMK2D.
- => prot_Q13564 in the extracellular. prot_Q13564_exchange, encoded by NAE1.
- => prot_Q13572 in the extracellular. prot_Q13572_exchange, encoded by ITPK1.
- => prot_Q13574 in the extracellular. prot_Q13574_exchange, encoded by DGKZ.
- => prot_Q13613 in the extracellular. prot_Q13613_exchange, encoded by MTMR1.
- => prot_Q13614 in the extracellular. prot_Q13614_exchange, encoded by MTMR2.
- => prot_Q13615 in the extracellular. prot_Q13615_exchange, encoded by MTMR3.
- => prot_Q13627 in the extracellular. prot_Q13627_exchange, encoded by DYRK1A.
- => prot_Q13630 in the extracellular. prot_Q13630_exchange, encoded by GFUS.
- => prot_Q13705 in the extracellular. prot_Q13705_exchange, encoded by ACVR2B.
- => prot_Q13724 in the extracellular. prot_Q13724_exchange, encoded by MOGS.
- => prot_Q13825 in the extracellular. prot_Q13825_exchange, encoded by AUH.
- => prot_Q13873 in the extracellular. prot_Q13873_exchange, encoded by BMPR2.
- => prot_Q13882 in the extracellular. prot_Q13882_exchange, encoded by PTK6.
- => prot_Q13907 in the extracellular. prot_Q13907_exchange, encoded by IDI1.
- => prot_Q13946 in the extracellular. prot_Q13946_exchange, encoded by PDE7A.
- => prot_Q14004 in the extracellular. prot_Q14004_exchange, encoded by CDK13.
- => prot_Q14061 in the extracellular. prot_Q14061_exchange, encoded by COX17.
- => prot_Q14164 in the extracellular. prot_Q14164_exchange, encoded by IKBKE.
- => prot_Q14181 in the extracellular. prot_Q14181_exchange, encoded by POLA2.
- => prot_Q14296 in the extracellular. prot_Q14296_exchange, encoded by FASTK.
- => prot_Q14376 in the extracellular. prot_Q14376_exchange, encoded by GALE.
- => prot_Q14435 in the extracellular. prot_Q14435_exchange, encoded by GALNT3.
- => prot_Q14442 in the extracellular. prot_Q14442_exchange, encoded by PIGH.
- => prot_Q14534 in the extracellular. prot_Q14534_exchange, encoded by SQLE.
- => prot_Q14642 in the extracellular. prot_Q14642_exchange, encoded by INPP5A.
- => prot_Q14680 in the extracellular. prot_Q14680_exchange, encoded by MELK.
- => prot_Q14693 in the extracellular. prot_Q14693_exchange, encoded by LPIN1.
- => prot_Q14697 in the extracellular. prot_Q14697_exchange, encoded by GANAB.
- => prot_Q14739 in the extracellular. prot_Q14739_exchange, encoded by LBR.
- => prot_Q14914 in the extracellular. prot_Q14914_exchange, encoded by PTGR1.
- => prot_Q15005 in the extracellular. prot_Q15005_exchange, encoded by SPCS2.
- => prot_Q15034 in the extracellular. prot_Q15034_exchange, encoded by HERC3.
- => prot_Q15046 in the extracellular. prot_Q15046_exchange, encoded by KARS1.
- => prot_Q15047 in the extracellular. prot_Q15047_exchange, encoded by SETDB1.
- => prot_Q15054 in the extracellular. prot_Q15054_exchange, encoded by POLD3.
- => prot_Q15067 in the extracellular. prot_Q15067_exchange, encoded by ACOX1.
- => prot_Q15102 in the extracellular. prot_Q15102_exchange, encoded by PAFAH1B3.
- => prot_Q15118 in the extracellular. prot_Q15118_exchange, encoded by PDK1.
- => prot_Q15119 in the extracellular. prot_Q15119_exchange, encoded by PDK2.
- => prot_Q15120 in the extracellular. prot_Q15120_exchange, encoded by PDK3.
- => prot_Q15124 in the extracellular. prot_Q15124_exchange, encoded by PGM5.
- => prot_Q15125 in the extracellular. prot_Q15125_exchange, encoded by EBP.
- => prot_Q15126 in the extracellular. prot_Q15126_exchange, encoded by PMVK.
- => prot_Q15131 in the extracellular. prot_Q15131_exchange, encoded by CDK10.
- => prot_Q15147 in the extracellular. prot_Q15147_exchange, encoded by PLCB4.
- => prot_Q15165 in the extracellular. prot_Q15165_exchange, encoded by PON2.
- => prot_Q15166 in the extracellular. prot_Q15166_exchange, encoded by PON3.
- => prot_Q15181 in the extracellular. prot_Q15181_exchange, encoded by PPA1.
- => prot_Q15185 in the extracellular. prot_Q15185_exchange, encoded by PTGES3.
- => prot_Q15208 in the extracellular. prot_Q15208_exchange, encoded by STK38.
- => prot_Q15262 in the extracellular. prot_Q15262_exchange, encoded by PTPRK.
- => prot_Q15274 in the extracellular. prot_Q15274_exchange, encoded by QPRT.
- => prot_Q15392 in the extracellular. prot_Q15392_exchange, encoded by DHCR24.
- => prot_Q15418 in the extracellular. prot_Q15418_exchange, encoded by RPS6KA1.
- => prot_Q15569 in the extracellular. prot_Q15569_exchange, encoded by TESK1.
- => prot_Q15678 in the extracellular. prot_Q15678_exchange, encoded by PTPN14.
- => prot_Q15738 in the extracellular. prot_Q15738_exchange, encoded by NSDHL.
- => prot_Q15746 in the extracellular. prot_Q15746_exchange, encoded by MYLK.
- => prot_Q15772 in the extracellular. prot_Q15772_exchange, encoded by SPEG.
- => prot_Q15800 in the extracellular. prot_Q15800_exchange, encoded by MSMO1.
- => prot_Q15831 in the extracellular. prot_Q15831_exchange, encoded by STK11.
- => prot_Q15910 in the extracellular. prot_Q15910_exchange, encoded by EZH2.
- => prot_Q16134 in the extracellular. prot_Q16134_exchange, encoded by ETFDH.
- => prot_Q16222 in the extracellular. prot_Q16222_exchange, encoded by UAP1.
- => prot_Q16394 in the extracellular. prot_Q16394_exchange, encoded by EXT1.
- => prot_Q16512 in the extracellular. prot_Q16512_exchange, encoded by PKN1.
- => prot_Q16513 in the extracellular. prot_Q16513_exchange, encoded by PKN2.
- => prot_Q16539 in the extracellular. prot_Q16539_exchange, encoded by MAPK14.
- => prot_Q16584 in the extracellular. prot_Q16584_exchange, encoded by MAP3K11.
- => prot_Q16595 in the extracellular. prot_Q16595_exchange, encoded by FXN.
- => prot_Q16635 in the extracellular. prot_Q16635_exchange, encoded by TAFAZZIN.
- => prot_Q16644 in the extracellular. prot_Q16644_exchange, encoded by MAPKAPK3.
- => prot_Q16654 in the extracellular. prot_Q16654_exchange, encoded by PDK4.
- => prot_Q16659 in the extracellular. prot_Q16659_exchange, encoded by MAPK6.
- => prot_Q16667 in the extracellular. prot_Q16667_exchange, encoded by CDKN3.
- => prot_Q16678 in the extracellular. prot_Q16678_exchange, encoded by CYP1B1.
- => prot_Q16690 in the extracellular. prot_Q16690_exchange, encoded by DUSP5.
- => prot_Q16698 in the extracellular. prot_Q16698_exchange, encoded by DECR1.
- => prot_Q16706 in the extracellular. prot_Q16706_exchange, encoded by MAN2A1.
- => prot_Q16718 in the extracellular. prot_Q16718_exchange, encoded by NDUFA5.
- => prot_Q16719 in the extracellular. prot_Q16719_exchange, encoded by KYNU.
- => prot_Q16739 in the extracellular. prot_Q16739_exchange, encoded by UGCG.
- => prot_Q16760 in the extracellular. prot_Q16760_exchange, encoded by DGKD.
- => prot_Q16762 in the extracellular. prot_Q16762_exchange, encoded by TST.
- => prot_Q16773 in the extracellular. prot_Q16773_exchange, encoded by KYAT1.
- => prot_Q16774 in the extracellular. prot_Q16774_exchange, encoded by GUK1.
- => prot_Q16775 in the extracellular. prot_Q16775_exchange, encoded by HAGH.
- => prot_Q16790 in the extracellular. prot_Q16790_exchange, encoded by CA9.
- => prot_Q16795 in the extracellular. prot_Q16795_exchange, encoded by NDUFA9.
- => prot_Q16798 in the extracellular. prot_Q16798_exchange, encoded by ME3.
- => prot_Q16822 in the extracellular. prot_Q16822_exchange, encoded by PCK2.
- => prot_Q16825 in the extracellular. prot_Q16825_exchange, encoded by PTPN21.
- => prot_Q16827 in the extracellular. prot_Q16827_exchange, encoded by PTPRO.
- => prot_Q16828 in the extracellular. prot_Q16828_exchange, encoded by DUSP6.
- => prot_Q16829 in the extracellular. prot_Q16829_exchange, encoded by DUSP7.
- => prot_Q16831 in the extracellular. prot_Q16831_exchange, encoded by UPP1.
- => prot_Q16836 in the extracellular. prot_Q16836_exchange, encoded by HADH.
- => prot_Q16842 in the extracellular. prot_Q16842_exchange, encoded by ST3GAL2.
- => prot_Q16850 in the extracellular. prot_Q16850_exchange, encoded by CYP51A1.
- => prot_Q16851 in the extracellular. prot_Q16851_exchange, encoded by UGP2.
- => prot_Q16854 in the extracellular. prot_Q16854_exchange, encoded by DGUOK.
- => prot_Q16864 in the extracellular. prot_Q16864_exchange, encoded by ATP6V1F.
- => prot_Q16873 in the extracellular. prot_Q16873_exchange, encoded by LTC4S.
- => prot_Q16875 in the extracellular. prot_Q16875_exchange, encoded by PFKFB3.
- => prot_Q16877 in the extracellular. prot_Q16877_exchange, encoded by PFKFB4.
- => prot_Q16878 in the extracellular. prot_Q16878_exchange, encoded by CDO1.
- => prot_Q16880 in the extracellular. prot_Q16880_exchange, encoded by UGT8.
- => prot_Q16881 in the extracellular. prot_Q16881_exchange, encoded by TXNRD1.
- => prot_Q2M2I8 in the extracellular. prot_Q2M2I8_exchange, encoded by AAK1.
- => prot_Q2TAA5 in the extracellular. prot_Q2TAA5_exchange, encoded by ALG11.
- => prot_Q2TB90 in the extracellular. prot_Q2TB90_exchange, encoded by HKDC1.
- => prot_Q32M88 in the extracellular. prot_Q32M88_exchange, encoded by PGGHG.
- => prot_Q32NB8 in the extracellular. prot_Q32NB8_exchange, encoded by PGS1.
- => prot_Q38SD2 in the extracellular. prot_Q38SD2_exchange, encoded by LRRK1.
- => prot_Q3KQV9 in the extracellular. prot_Q3KQV9_exchange, encoded by UAP1L1.
- => prot_Q3LIE5 in the extracellular. prot_Q3LIE5_exchange, encoded by ADPRM.
- => prot_Q3LXA3 in the extracellular. prot_Q3LXA3_exchange, encoded by TKFC.
- => prot_Q495W5 in the extracellular. prot_Q495W5_exchange, encoded by POFUT4.
- => prot_Q4FZB7 in the extracellular. prot_Q4FZB7_exchange, encoded by KMT5B.
- => prot_Q4G0N4 in the extracellular. prot_Q4G0N4_exchange, encoded by NADK2.
- => prot_Q4G0W2 in the extracellular. prot_Q4G0W2_exchange, encoded by DUSP28.
- => prot_Q4G176 in the extracellular. prot_Q4G176_exchange, encoded by ACSF3.
- => prot_Q4KWH8 in the extracellular. prot_Q4KWH8_exchange, encoded by PLCH1.
- => prot_Q4L235 in the extracellular. prot_Q4L235_exchange, encoded by AASDH.
- => prot_Q4LE39 in the extracellular. prot_Q4LE39_exchange, encoded by ARID4B.
- => prot_Q53EU6 in the extracellular. prot_Q53EU6_exchange, encoded by GPAT3.
- => prot_Q53FZ2 in the extracellular. prot_Q53FZ2_exchange, encoded by ACSM3.
- => prot_Q53GQ0 in the extracellular. prot_Q53GQ0_exchange, encoded by HSD17B12.
- => prot_Q53H12 in the extracellular. prot_Q53H12_exchange, encoded by AGK.
- => prot_Q53H47 in the extracellular. prot_Q53H47_exchange, encoded by SETMAR.
- => prot_Q53H96 in the extracellular. prot_Q53H96_exchange, encoded by PYCR3.
- => prot_Q56NI9 in the extracellular. prot_Q56NI9_exchange, encoded by ESCO2.
- => prot_Q5BKT4 in the extracellular. prot_Q5BKT4_exchange, encoded by ALG10.
- => prot_Q5EBM0 in the extracellular. prot_Q5EBM0_exchange, encoded by CMPK2.
- => prot_Q5FWF5 in the extracellular. prot_Q5FWF5_exchange, encoded by ESCO1.
- => prot_Q5H8A4 in the extracellular. prot_Q5H8A4_exchange, encoded by PIGG.
- => prot_Q5HYK3 in the extracellular. prot_Q5HYK3_exchange, encoded by COQ5.
- => prot_Q5I7T1 in the extracellular. prot_Q5I7T1_exchange, encoded by ALG10B.
- => prot_Q5JPH6 in the extracellular. prot_Q5JPH6_exchange, encoded by EARS2.
- => prot_Q5JRA6 in the extracellular. prot_Q5JRA6_exchange, encoded by MIA3.